One subsystem of filtered-Reactions.tbl (DriesClose/Validation-PaRMMoSaHN), a genome-scale metabolic model of an organism or community that the file does not name: 24 reactions and 7 genes.

1. Glycerol:NAD+ oxidoreductase, EC 1.1.1.1
   NAD + Glycerol ⇌ H+ + NADH + D-Glyceraldehyde  (cytosol)
   Genes: EGBHEG_13255 or EGBHEG_22150 or EGBHEG_23635

2. Glycerol:NADP+ oxidoreductase, EC 1.1.1.2
   NADP + Glycerol ⇌ H+ + NADPH + D-Glyceraldehyde  (cytosol)
   Genes: EGBHEG_00935 or EGBHEG_03285 or EGBHEG_13255

3. Xylitol:NADP+ oxidoreductase, EC 1.1.1.21, 1.1.1.139
   NADP + Xylitol ⇌ H+ + NADPH + Xylose  (cytosol)
   Genes: EGBHEG_13255

4. L-Arabitol:NAD+ 1-oxidoreductase, EC 1.1.1.21, 1.1.1.139
   NAD + L-Lyxitol ⇌ H+ + NADH + L-Arabinose  (cytosol)
   Genes: EGBHEG_13255

5. L-Arabitol:NADP+ 1-oxidoreductase, EC 1.1.1.21, 1.1.1.139
   NADP + L-Lyxitol ⇌ H+ + NADPH + L-Arabinose  (cytosol)
   Genes: EGBHEG_13255

6. D-Glucitol:NADP+ 1-oxidoreductase, EC 1.1.1.21, 1.1.1.139
   NADP + Sorbitol ⇌ H+ + NADPH + D-Glucose  (cytosol)
   Genes: EGBHEG_13255

7. L-arabinitol:NAD+ 4-oxidoreductase (L-xylulose-forming), EC 1.1.1.12
   NAD + L-Lyxitol ⇌ H+ + NADH + L-Lyxulose  (cytosol)
   Genes: EGBHEG_14800

8. Propane-1,2-diol:NAD+ 1-oxidoreductase, EC 1.1.1.21, 1.1.1.139
   NADP + 1,2-Propanediol ⇌ H+ + NADPH + Lactaldehyde  (cytosol)
   Genes: EGBHEG_13255

9. Lactaldehyde:NAD+ 1-oxidoreductase, EC 1.1.1.21, 1.1.1.139
   NAD + Lactaldehyde ⇌ H+ + NADH + 2-Oxopropanal  (cytosol)
   Genes: EGBHEG_13255

10. (R)-Lactaldehyde:NAD+ oxidoreductase, EC 1.1.1.21, 1.1.1.139
   NAD + D-Lactaldehyde ⇌ H+ + NADH + 2-Oxopropanal  (cytosol)
   Genes: EGBHEG_13255 or EGBHEG_14870

11. Alditol:NAD+ 1-oxidoreductase, EC 1.1.1.21, 1.1.1.139
   NAD + Alditol ⇌ H+ + NADH + Aldose  (cytosol)
   Genes: EGBHEG_13255

12. Alditol:NADP+ 1-oxidoreductase, EC 1.1.1.21, 1.1.1.139
   NADP + Alditol ⇌ H+ + NADPH + Aldose  (cytosol)
   Genes: EGBHEG_13255

13. galactitol:NAD+ 1-oxidoreductase, EC 1.1.1.21, 1.1.1.139
   H+ + NADH + Galactose ⇌ NAD + Dulcose  (cytosol)
   Genes: EGBHEG_13255

14. galactitol:NADP+ 1-oxidoreductase, EC 1.1.1.21, 1.1.1.139
   H+ + NADPH + Galactose ⇌ NADP + Dulcose  (cytosol)
   Genes: EGBHEG_13255

15. galactitol:NAD+ 1-oxidoreductase, EC 1.1.1.21, 1.1.1.139
   H+ + NADH + beta D-Galactose ⇌ NAD + Dulcose  (cytosol)
   Genes: EGBHEG_13255

16. galactitol:NADP+ 1-oxidoreductase, EC 1.1.1.21, 1.1.1.139
   H+ + NADPH + beta D-Galactose ⇌ NADP + Dulcose  (cytosol)
   Genes: EGBHEG_13255

17. xylitol:NADP+ oxidoreductase, EC 1.1.1.21, 1.1.1.139
   NADP + Xylitol ⇌ H+ + NADPH + alpha-D-Xylose  (cytosol)
   Genes: EGBHEG_13255

18. xylitol:NADP+ oxidoreductase, EC 1.1.1.21, 1.1.1.139
   NADP + Xylitol ⇌ H+ + NADPH + beta-D-Xylose  (cytosol)
   Genes: EGBHEG_13255

19. L-Arabitol:NAD+ 1-oxidoreductase, EC 1.1.1.21, 1.1.1.139
   NAD + L-Lyxitol ⇌ H+ + NADH + beta-L-Arabinose  (cytosol)
   Genes: EGBHEG_13255

20. L-Arabitol:NADP+ 1-oxidoreductase, EC 1.1.1.21, 1.1.1.139
   NADP + L-Lyxitol ⇌ H+ + NADPH + beta-L-Arabinose  (cytosol)
   Genes: EGBHEG_13255

21. L-Arabitol:NAD+ 1-oxidoreductase, EC 1.1.1.21, 1.1.1.139
   NAD + L-Lyxitol ⇌ H+ + NADH + alpha-L-Arabinose  (cytosol)
   Genes: EGBHEG_13255

22. L-Arabitol:NADP+ 1-oxidoreductase, EC 1.1.1.21, 1.1.1.139
   NADP + L-Lyxitol ⇌ H+ + NADPH + alpha-L-Arabinose  (cytosol)
   Genes: EGBHEG_13255

23. Propane-1,2-diol:NAD+ 1-oxidoreductase, EC 1.1.1.21, 1.1.1.139
   NADP + (2S)-propane-1,2-diol ⇌ H+ + NADPH + L-Lactaldehyde  (cytosol)
   Genes: EGBHEG_13255

24. Propane-1,2-diol:NAD+ 1-oxidoreductase, EC 1.1.1.21, 1.1.1.139
   NADP + (R)-1,2-Propanediol ⇌ H+ + NADPH + D-Lactaldehyde  (cytosol)
   Genes: EGBHEG_13255

Genes: EGBHEG_13255, EGBHEG_22150, EGBHEG_23635, EGBHEG_00935, EGBHEG_03285, EGBHEG_14800, EGBHEG_14870

Subsystem: L-arabinose degradation II